One subsystem of EMBL GEMs Bacteroides pyogenes JCM 10003, a genome-scale metabolic model of Bacteroides pyogenes JCM 10003: 5 reactions and 7 genes.
The model file names no subsystems; reactions are grouped by the subsystem or pathway that their identifiers have in BiGG, VMH, KEGG or MetaCyc, so a group may be only a fragment of its pathway.

- L-Alanine ⇌ D-Alanine in the cytosol. Alanine racemase (EC 5.1.1.1), encoded by WP_034543887.1.
- L-Asparagine + H2O → L-Aspartate + Ammonium in the periplasm. L-asparaginase (EC 3.5.1.38), encoded by WP_034542491.1.
- L-Asparagine + H2O → L-Aspartate + Ammonium in the cytosol. L-asparaginase (EC 3.5.1.38), encoded by WP_034542964.1.
- L-Aspartate + ATP + Ammonium → AMP + L-Asparagine + H+ + Diphosphate in the cytosol. Asparagine synthetase (EC 6.3.1.1), encoded by WP_021647322.1.
- 2-Oxoglutarate + L-Aspartate ⇌ L-Glutamate + Oxaloacetate in the cytosol. Aspartate transaminase (EC 2.6.1.1), encoded by WP_021645065.1 or WP_034542905.1 or WP_081724039.1.

Subsystem: Alanine and Aspartate Metabolism